Cardiolipin Biosynthesis CL(16:0/18:4(6Z,9Z,12Z,15Z)/22:6(4Z,7Z,10Z,13Z,16Z,19Z)/18:2(9Z,12Z)) (SMP0325899)

Organism: Mus musculus
Category: Metabolite Pathway / Metabolic

Description
Cardiolipin (CL) is an important component of the inner mitochondrial membrane where it constitutes about 20% of the total lipid composition. It is essential for the optimal function of numerous enzymes that are involved in mitochondrial energy metabolism (Wikipedia). Cardiolipin biosynthesis occurs mainly in the mitochondria, but there also exists an alternative synthesis route for CDP-diacylglycerol that takes place in the endoplasmic reticulum. This second route may supplement this pathway. All membrane-localized enzymes are coloured dark green in the image. First, dihydroxyacetone phosphate (or glycerone phosphate) from glycolysis is used by the cytosolic enzyme glycerol-3-phosphate dehydrogenase [NAD(+)] to synthesize sn-glycerol 3-phosphate. Second, the mitochondrial outer membrane enzyme glycerol-3-phosphate acyltransferase esterifies an acyl-group to the sn-1 position of sn-glycerol 3-phosphate to form 1-acyl-sn-glycerol 3-phosphate (lysophosphatidic acid or LPA). Third, the enzyme 1-acyl-sn-glycerol-3-phosphate acyltransferase converts LPA into phosphatidic acid (PA or 1,2-diacyl-sn-glycerol 3-phosphate) by esterifying an acyl-group to the sn-2 position of the glycerol backbone. PA is then transferred to the inner mitochondrial membrane to continue cardiolipin synthesis. Fourth, magnesium-dependent phosphatidate cytidylyltransferase catalyzes the conversion of PA into CDP-diacylglycerol. Fifth, CDP-diacylglycerol--glycerol-3-phosphate 3-phosphatidyltransferase synthesizes phosphatidylglycerophosphate (PGP). Sixth, phosphatidylglycerophosphatase and protein-tyrosine phosphatase dephosphorylates PGP to form phosphatidylglycerol (PG). Last, cardiolipin synthase catalyzes the synthesis of cardiolipin by transferring a phosphatidyl group from a second CDP-diacylglycerol to PG. It requires a divalent metal cation cofactor.

References
PMID 3027100, PMID 3755721, PMID 3015943, PMID 1721057, PMID 16682971, PMID 16141072